One subsystem of P3_C3 (Mvgnu/glyclact), a genome-scale metabolic model of an organism or community that the file does not name: 21 reactions and 35 genes.
The model file names no subsystems; reactions are grouped by the subsystem or pathway that their identifiers have in BiGG, VMH, KEGG or MetaCyc, so a group may be only a fragment of its pathway.

1. Alcohol dehydrogenase (ethanol, NADP), EC 1.1.1.1, 1.1.1.184, 1.1.1.2, 1.1.1.21, 1.1.1.71
   Ethanol + Nicotinamide adenine dinucleotide phosphate <-> Acetaldehyde + H+ + Nicotinamide adenine dinucleotide phosphate - reduced  (cytosol)
   Genes: POJMIMBI_00903

2. Enolase, EC 4.2.1.11
   D-Glycerate 2-phosphate <-> H2O + Phosphoenolpyruvate  (cytosol)
   Genes: POJMIMBI_00249 or POJMIMBI_01867

3. Pyruvate kinase, EC 2.7.1.40
   ADP + H+ + Phosphoenolpyruvate -> ATP + Pyruvate  (cytosol)
   Genes: POJMIMBI_01438

4. L-lactate dehydrogenase, EC 1.1.1.27
   L-Lactate + Nicotinamide adenine dinucleotide <-> H+ + Nicotinamide adenine dinucleotide - reduced + Pyruvate  (cytosol)
   Genes: POJMIMBI_00035 or POJMIMBI_00103 or POJMIMBI_01437 or POJMIMBI_02145

5. Pyruvate dehydrogenase, EC 1.2.1.51, 1.2.4.1, 1.8.1.4, 2.3.1.12
   Coenzyme A + Nicotinamide adenine dinucleotide + Pyruvate -> Acetyl-CoA + CO2 + Nicotinamide adenine dinucleotide - reduced  (cytosol)
   Genes: POJMIMBI_00268 or (POJMIMBI_00496 and POJMIMBI_00497 and POJMIMBI_00498 and POJMIMBI_00499)

6. Glucose-1-phosphatase, EC 3.1.3.10
   D-Glucose 1-phosphate + H2O -> D-Glucose + Phosphate  (cytosol)
   Genes: POJMIMBI_00447 or POJMIMBI_02092

7. Aldose 1-epimerase (glucose)
   D-Glucose (glc__bD_c) <-> D-Glucose (glc__D_c)  (cytosol)
   Genes: POJMIMBI_02200

8. GalMr_2
   Alpha D-glucose <-> D-Glucose  (cytosol)
   Genes: POJMIMBI_01295

9. Hexokinase (D-glucose:ATP), EC 2.7.1.1, 2.7.1.2
   ATP + D-Glucose -> ADP + D-Glucose 6-phosphate + H+  (cytosol)
   Genes: POJMIMBI_01185 or POJMIMBI_02182

10. G6PI2_2
   D-Glucose 6-phosphate <-> Alpha-D-glucose 6 phosphate  (cytosol)

11. Glucose-6-phosphate phosphatase, EC 3.1.3.58, 3.1.3.9
   D-Glucose 6-phosphate + H2O -> D-Glucose + Phosphate  (cytosol)
   Genes: POJMIMBI_01407

12. Glucose-6-phosphate isomerase, EC 5.3.1.9
   D-Glucose 6-phosphate <-> D-Fructose 6-phosphate  (cytosol)
   Genes: POJMIMBI_02397

13. Phosphofructokinase, EC 2.7.1.11
   ATP + D-Fructose 6-phosphate -> ADP + D-Fructose 1,6-bisphosphate + H+  (cytosol)
   Genes: POJMIMBI_01439

14. Fructose-bisphosphate aldolase, EC 4.1.2.13
   D-Fructose 1,6-bisphosphate <-> Dihydroxyacetone phosphate + Glyceraldehyde 3-phosphate  (cytosol)
   Genes: POJMIMBI_01638

15. Triose-phosphate isomerase, EC 5.3.1.1
   Dihydroxyacetone phosphate <-> Glyceraldehyde 3-phosphate  (cytosol)
   Genes: POJMIMBI_02150

16. Glyceraldehyde-3-phosphate dehydrogenase, EC 1.2.1.12, 1.2.1.59
   Glyceraldehyde 3-phosphate + Nicotinamide adenine dinucleotide + Phosphate <-> 3-Phospho-D-glyceroyl phosphate + H+ + Nicotinamide adenine dinucleotide - reduced  (cytosol)
   Genes: POJMIMBI_01769 or POJMIMBI_02274

17. Phosphoglycerate kinase, EC 2.7.2.3
   3-Phospho-D-glycerate + ATP <-> 3-Phospho-D-glyceroyl phosphate + ADP  (cytosol)
   Genes: POJMIMBI_00282

18. Fructose-bisphosphatase, EC 3.1.3.11
   D-Fructose 1,6-bisphosphate + H2O -> D-Fructose 6-phosphate + Phosphate  (cytosol)
   Genes: POJMIMBI_00270 or POJMIMBI_02092

19. Glucose-1-phosphate adenylyltransferase, EC 2.7.7.27
   ATP + D-Glucose 1-phosphate + H+ -> ADPglucose + Diphosphate  (cytosol)
   Genes: POJMIMBI_00923 and POJMIMBI_00924

20. Glucokinase/hexokinase (glc-A)
   ATP + Alpha D-glucose -> ADP + Alpha-D-glucose 6 phosphate + H+  (cytosol)
   Genes: POJMIMBI_02182

21. Phosphoglycerate mutase, EC 5.4.2.1, 5.4.2.11, 5.4.2.12
   D-Glycerate 2-phosphate <-> 3-Phospho-D-glycerate  (cytosol)
   Genes: POJMIMBI_00139 or POJMIMBI_00643 or POJMIMBI_00670 or POJMIMBI_01405 or POJMIMBI_01511

Subsystem: Glycolysis / Gluconeogenesis